One subsystem of KBase model GCF_000255135.1, a genome-scale metabolic model of Marinitoga piezophila KA3: 12 reactions and 2 genes.
The model file names no subsystems; reactions are grouped by the subsystem or pathway that their identifiers have in BiGG, VMH, KEGG or MetaCyc, so a group may be only a fragment of its pathway.

- NAD + (S)-3-Hydroxyhexadecanoyl-CoA ⇌ NADH + H+ + 3-Oxopalmitoyl-CoA in the cytosol. (S)-3-Hydroxyhexadecanoyl-CoA:NAD+ oxidoreductase (EC 1.1.1.211, 1.1.1.35), encoded by MARPI_RS02585.
- Acetyl-CoA + Myristoyl-CoA ⇌ CoA + 3-Oxopalmitoyl-CoA in the cytosol. myristoyl-CoA:acetylCoA C-myristoyltransferase (EC 2.3.1.155, 2.3.1.16), encoded by MARPI_RS02380.
- Acetyl-CoA + Hexanoyl-CoA ⇌ CoA + 3-Oxooctanoyl-CoA in the cytosol. Hexanoyl-CoA:acetyl-CoA C-acyltransferase (EC 2.3.1.16), encoded by MARPI_RS02380.
- NAD + (S)-Hydroxyoctanoyl-CoA ⇌ NADH + H+ + 3-Oxooctanoyl-CoA in the cytosol. (S)-Hydroxyoctanoyl-CoA:NAD+ oxidoreductase (EC 1.1.1.211, 1.1.1.35), encoded by MARPI_RS02585.
- NAD + (S)-3-Hydroxytetradecanoyl-CoA ⇌ NADH + H+ + 3-Oxotetradecanoyl-CoA in the cytosol. (S)-3-Hydroxytetradecanoyl-CoA:NAD+ oxidoreductase (EC 1.1.1.211, 1.1.1.35), encoded by MARPI_RS02585.
- Acetyl-CoA + Lauroyl-CoA ⇌ CoA + 3-Oxotetradecanoyl-CoA in the cytosol. Lauroyl-CoA:acetyl-CoA C-acyltransferase (EC 2.3.1.16), encoded by MARPI_RS02380.
- NAD + (S)-Hydroxydecanoyl-CoA ⇌ NADH + H+ + 3-Oxodecanoyl-CoA in the cytosol. (S)-Hydroxydecanoyl-CoA:NAD+ oxidoreductase (EC 1.1.1.211, 1.1.1.35), encoded by MARPI_RS02585.
- Acetyl-CoA + Octanoyl-CoA ⇌ CoA + 3-Oxodecanoyl-CoA in the cytosol. Octanoyl-CoA:acetyl-CoA C-acyltransferase (EC 2.3.1.16), encoded by MARPI_RS02380.
- Acetyl-CoA + Decanoyl-CoA ⇌ CoA + 3-Oxododecanoyl-CoA in the cytosol. Decanoyl-CoA:acetyl-CoA C-acyltransferase (EC 2.3.1.16), encoded by MARPI_RS02380.
- NAD + (S)-3-Hydroxydodecanoyl-CoA ⇌ NADH + H+ + 3-Oxododecanoyl-CoA in the cytosol. (S)-3-Hydroxydodecanoyl-CoA:NAD+ oxidoreductase (EC 1.1.1.211, 1.1.1.35), encoded by MARPI_RS02585.
- NAD + (S)-Hydroxyhexanoyl-CoA ⇌ NADH + H+ + 3-Oxohexanoyl-CoA in the cytosol. (S)-Hydroxyhexanoyl-CoA:NAD+ oxidoreductase (EC 1.1.1.211, 1.1.1.35), encoded by MARPI_RS02585.
- Acetyl-CoA + Butyryl-CoA ⇌ CoA + 3-Oxohexanoyl-CoA in the cytosol. butanoyl-CoA:acetyl-CoA C-butanoyltransferase (EC 2.3.1.16, 2.3.1.9), encoded by MARPI_RS02380 or MARPI_RS02380.

Subsystem: Fatty acid elongation